Reactions with no subsystem in Borrelia turicatae
Subsystem of 142.3 (emmamglass/PATHGENN), a genome-scale metabolic model of Borrelia turicatae. It holds 21 reactions and 31 genes.
Identifiers like btu:BT0706 are KEGG genes, often of other species, which seem to stand in for this genome's matching genes.

1. CTP:tRNA cytidylyltransferase (rxn16221_c), EC 2.7.7.72
   tRNA with a 3' cytidine + CTP ⇌ tRNA with a 3' CC + PPi + H+  (cytosol)
   Genes: btu:BT0706

2. ATP:tRNA adenylyltransferase (rxn16223_c), EC 2.7.7.72
   ATP + tRNA with a 3' CC ⇌ tRNA with a 3' CCA end + PPi + H+  (cytosol)
   Genes: btu:BT0706

3. Atp:L-Selenomethione S-Adenosyltransferase (rxn03264_c), EC 2.5.1.6
   Selenomethionine + H2O + ATP ⇌ Se-Adenosylselenomethionine + Phosphate + PPi + H+  (cytosol)
   Genes: btu:BT0376

4. Glucose 6-Phosphate Dehydrogenase (G6P-A) (rxn35355_c), EC 1.1.1.49
   NADP + 6-O-phosphonato-alpha-D-glucopyranose ⇌ NADPH + H+ + 6-phospho-D-glucono-1-5-lactone  (cytosol)
   Genes: btu:BT0636

5. Pled (rxn26310_c), EC 2.7.7.65
   2 GTP ⇌ 2 PPi + 2 H+ + cdiGMP  (cytosol)
   Genes: ade:Adeh_1368 or amyy:YIM_28115 or hahe:ENC22_03535 or acp:A2cp1_2585

6. Phosphodiesterase (Misleading) (rxn26073_c), EC 3.1.4.52
   cdiGMP + H2O ⇌ 5'-Phosphoguanylyl(3'->5')guanosine + H+  (cytosol)
   Genes: salh:HMF8227_02526 or ccr:CC_3396 or amal:I607_15875 or mad:HP15_p187g91

7. 3'(2'),5'-BISPHOSPHATE-NUCLEOTIDASE-RXN (rxn32810_c), EC 3.1.3.7
   Adenosine 3-5-bisphosphate + H2O → Phosphate + AMP  (cytosol)
   Genes: btu:BT0619 or kst:KSMBR1_2007 or dat:HRM2_10850

8. tRNA-guanine:queuine tRNA-ribosyltransferase (rxn06485_c), EC 2.4.2.29
   Base Q + tRNA guanine ⇌ tRNA queuine + Guanine  (cytosol)
   Genes: btu:BT0809 or psf:PSE_3210

9. ATP:adenylylsulfate 3'-phosphotransferase (rxn03372_c), EC 2.7.1.25
   Adenylylselenate + ATP ⇌ 3'-Phosphoadenylylselenate + ADP + H+  (cytosol)
   Genes: rpd:RPD_1153 or fsi:Flexsi_0312 or aol:S58_11700 or aar:Acear_2132 or ahu:A6A40_03165

10. N-Acetylmuramoyl-Ala amidohydrolase (rxn02875_c), EC 3.5.1.28
   N-Acetylmuramoyl-Ala + H2O ⇌ N-Acetyl-D-muramoate + L-Alanine  (cytosol)
   Genes: bane:N187_03080 or btu:BT0666 or aar:Acear_1587 or hhw:NCTC503_02334

11. [enzyme]-S-sulfanylcysteine:tRNA-uridine sulfurtransferase(ATP-hydrolysing) (rxn14132_c), EC 2.8.1.4
   tRNA uridine + C15812 + ATP ⇌ tRNA containing s2U + C15811 + PPi + AMP  (cytosol)
   Genes: btu:BT0682

12. tRNA containing 5-carboxymethylaminomethyl-2-thiouridine:oxygenoxidoreductase (rxn13976_c), EC 1.5.3.-
   tRNA containing cnm5s2U + O2 + H2O ⇌ H2O2 + Glyoxalate + tRNA containing 5-aminomethyl-2-thiouridine  (cytosol)
   Genes: cbla:CBLAS_1276

13. S-adenosyl-L-methionine:tRNA 5-methylaminomethyl-2-thiouridinemethyltransferase (rxn14216_c), EC 2.1.1.61
   tRNA containing 5-aminomethyl-2-thiouridine + S-Adenosyl-L-methionine ⇌ tRNA containing 5-methylaminomethyl-2-thiouridylate + S-Adenosyl-homocysteine + H+  (cytosol)
   Genes: cbla:CBLAS_1276

14. ATP:N-acetyl-D-glucosamine 1-phosphotransferase (rxn15882_c), EC 2.7.1.162
   ATP + N-Acetyl-beta-D-glucosamine ⇌ 2-acetamido-2-deoxy-1-O-phosphonato-alpha-D-glucopyranose + ADP + H+  (cytosol)
   Genes: rva:Rvan_3095

15. Monocarboxylic acid amide amidohydrolase (rxn06522_c), EC 3.5.1.4
   Monocarboxylic acid amide + H2O ⇌ Carboxylic acid + NH3  (cytosol)
   Genes: lagg:B0E33_10030

16. 2-Acylglycerol Acylhydrolase (rxn00984_c), EC 3.1.1.23
   2-Glyceride + H2O ⇌ Carboxylic acid + H+ + Glycerol  (cytosol)
   Genes: psil:PMA3_17470

17. Acylphosphatase (rxn34191_c), EC 3.6.1.7
   H2O + 1,3-Bisphospho-D-glycerate → Phosphate + H+ + 3-Phosphoglycerate  (cytosol)
   Genes: bdu:BDU_13012

18. Biomass Reaction (biomass_GmNeg)
   0.4 Protein biosynthesis + 0.15 RNA transcription + 0.05 DNA replication + 0.05 Lipid + 0.2 Cofactor Pool + 20 H2O + 20 ATP → Biomass + 20 ADP + 20 Phosphate  (cytosol)

19. rxn46745_c, EC 1.16.3.3
   4 Mn2+ + 4 H2O + 2 O2 → 4 Manganese(IV) oxide + 8 H+  (cytosol)

20. L-aspartate:NAD+ oxidoreductase (deaminating) (rxn04952_c), EC 1.4.1.21
   H2O + NAD + L-Aspartate → NADH + NH3 + Oxaloacetate + H+  (cytosol)

21. Lumped reaction for synthesis of pime (rxn10008_c)
   2 H2O + Pyruvate + Oxaloacetate + H+ → 3 O2 + Pimelate  (cytosol)

Genes: btu:BT0706, salh:HMF8227_02526, ccr:CC_3396, amal:I607_15875, mad:HP15_p187g91, btu:BT0376, btu:BT0636, ade:Adeh_1368, amyy:YIM_28115, hahe:ENC22_03535, acp:A2cp1_2585, btu:BT0619, kst:KSMBR1_2007, dat:HRM2_10850, btu:BT0809, psf:PSE_3210, rpd:RPD_1153, fsi:Flexsi_0312, aol:S58_11700, aar:Acear_2132, ahu:A6A40_03165, bane:N187_03080, btu:BT0666, aar:Acear_1587, hhw:NCTC503_02334, btu:BT0682, cbla:CBLAS_1276, rva:Rvan_3095, lagg:B0E33_10030, bdu:BDU_13012, psil:PMA3_17470